Taurine and hypotaurine metabolism in Buchnera aphidicola subsp. Acyrthosiphon pisum (strain APS)
Subsystem of Path2Models BMID000000141672, a genome-scale metabolic model of Buchnera aphidicola subsp. Acyrthosiphon pisum (strain APS). It holds 2 reactions and 4 genes.
The model assigns no subsystems; reactions are grouped by the KEGG pathway of their KEGG reaction, so a group may be only a fragment of its pathway. Arrows are two-way because the pipeline did not curate directions.

1. acetyl-CoA:phosphate acetyltransferase (MNXR4502_i), EC 2.3.1.8
   CoA + acetyl phosphate(2-) ⇌ acetyl-CoA(4-) + phosphate  (intracellular)
   Genes: BU176 or MetaCyc_BU176_MONOMER

2. ATP:acetate phosphotransferase (MNXR390_i), EC 2.7.2.1, 2.7.2.15
   acetyl phosphate(2-) + ADP ⇌ acetate + ATP  (intracellular)
   Genes: BU175 or MetaCyc_BU175_MONOMER